Cardiolipin Biosynthesis CL(16:1(9Z)/18:2(9Z,12Z)/20:5(5Z,8Z,11Z,14Z,17Z)/20:2(11Z,14Z)) (SMP0284681)

Organism: Mus musculus
Category: Metabolite Pathway / Metabolic

Summary
Cardiolipin (CL) is an important component of the inner mitochondrial membrane where it constitutes about 20% of the total lipid composition. It is essential for the optimal function of numerous enzymes that are involved in mitochondrial energy metabolism (Wikipedia). Cardiolipin biosynthesis occurs mainly in the mitochondria, but there also exists an alternative synthesis route for CDP-diacylglycerol that takes place in the endoplasmic reticulum. This second route may supplement this pathway. All membrane-localized enzymes are coloured dark green in the image. First, dihydroxyacetone phosphate (or glycerone phosphate) from glycolysis is used by the cytosolic enzyme glycerol-3-phosphate dehydrogenase [NAD(+)] to synthesize sn-glycerol 3-phosphate. Second, the mitochondrial outer membrane enzyme glycerol-3-phosphate acyltransferase esterifies an acyl-group to the sn-1 position of sn-glycerol 3-phosphate to form 1-acyl-sn-glycerol 3-phosphate (lysophosphatidic acid or LPA). Third, the enzyme 1-acyl-sn-glycerol-3-phosphate acyltransferase converts LPA into phosphatidic acid (PA or 1,2-diacyl-sn-glycerol 3-phosphate) by esterifying an acyl-group to the sn-2 position of the glycerol backbone. PA is then transferred to the inner mitochondrial membrane to continue cardiolipin synthesis. Fourth, magnesium-dependent phosphatidate cytidylyltransferase catalyzes the conversion of PA into CDP-diacylglycerol. Fifth, CDP-diacylglycerol--glycerol-3-phosphate 3-phosphatidyltransferase synthesizes phosphatidylglycerophosphate (PGP). Sixth, phosphatidylglycerophosphatase and protein-tyrosine phosphatase dephosphorylates PGP to form phosphatidylglycerol (PG). Last, cardiolipin synthase catalyzes the synthesis of cardiolipin by transferring a phosphatidyl group from a second CDP-diacylglycerol to PG. It requires a divalent metal cation cofactor.

Reactions among these elements
1. Dihydroxyacetone phosphate + NADH => Glycerol 3-phosphate + NAD; enzyme: Glycerol-3-phosphate dehydrogenase [NAD(+)], cytoplasmic (Gpd1)
2. LysoPA(16:1(9Z)/0:0) + Linoleoyl-CoA => PA(16:1(9Z)/18:2(9Z,12Z)) + Coenzyme A; enzyme: 1-Acyl-sn-glycerol-3-phosphate acyltransferase epsilon (Agpat5)
3. Cytidine triphosphate + PA(16:1(9Z)/18:2(9Z,12Z)) => Pyrophosphate + CDP-DG(16:1(9Z)/18:2(9Z,12Z)); enzyme: Phosphatidate cytidylyltransferase 2 (Cds2)
4. CDP-DG(16:1(9Z)/18:2(9Z,12Z)) + Glycerol 3-phosphate => PGP(16:1(9Z)/18:2(9Z,12Z)) + Cytidine monophosphate; enzyme: CDP-diacylglycerol--glycerol-3-phosphate 3-phosphatidyltransferase, mitochondrial (Pgs1)

Proteins
Glycerol-3-phosphate dehydrogenase [NAD(+)], cytoplasmic (Gpd1, P13707); Glycerol-3-phosphate dehydrogenase [NAD(+)], cytoplasmic (Gpd1, Q5DTS5); 1-Acyl-sn-glycerol-3-phosphate acyltransferase epsilon (Agpat5, Q9D1E8); 1-acyl-sn-glycerol-3-phosphate acyltransferase epsilon (Agpat5, Q8CGN6); Phosphatidate cytidylyltransferase 2 (Cds2, Q99L43); Phosphatidate cytidylyltransferase 2 (Cds2, Q6NSU1); CDP-diacylglycerol--glycerol-3-phosphate 3-phosphatidyltransferase, mitochondrial (Pgs1, Q8BHF7); CDP-diacylglycerol--glycerol-3-phosphate 3-phosphatidyltransferase, mitochondrial (Pgs1, Q8R4R7); Phosphatidylglycerophosphatase and protein-tyrosine phosphatase 1 (Ptpmt1, Q66GT5); Phosphatidylglycerophosphatase and protein-tyrosine phosphatase 1 (Ptpmt1, Q9D622); Glycerol-3-phosphate acyltransferase; Cardiolipin synthase

Genes in the diagram
Gpam, Crls1

Metabolites
CDP-DG(16:1(9Z)/18:2(9Z,12Z)); Coenzyme A; Cytidine monophosphate; Cytidine triphosphate; Dihydroxyacetone phosphate; Glycerol 3-phosphate; Hydrogen Ion; Linoleoyl-CoA; LysoPA(16:1(9Z)/0:0); NAD; NADH; PA(16:1(9Z)/18:2(9Z,12Z)); PG(16:0/16:0); PGP(16:1(9Z)/18:2(9Z,12Z)); Phosphate; Pyrophosphate; Water

References
PMID 3027100, PMID 3755721, PMID 3015943, PMID 1721057, PMID 16682971, PMID 16141072